AGORA2 uncultured Clostridium sp ERR1022385: NAD metabolism
Organism: uncultured Clostridium sp ERR1022385
14 reactions and 20 genes.

1. NAD diphosphatase, EC 3.6.1.22, 3.6.1.9
   H2O + NAD+ -> AMP + 2 H+ + NMN  (cytosol)
   Genes: uncultured_Clostridium_sp_ERR1022385.RAST.CDS.1444

2. nicotinamide-nucleotide adenylyltransferase, EC 2.7.7.1, 2.7.7.18
   ATP + H+ + NMN -> NAD+ + Diphosphate  (cytosol)
   Genes: uncultured_Clostridium_sp_ERR1022385.RAST.CDS.3954 or uncultured_Clostridium_sp_ERR1022385.RAST.CDS.2085

3. Nicotinamide-D-Ribonucleotide Amidohydrolase, EC 3.5.1.42
   H2O + NMN <-> Ammonium + Nicotinate D-ribonucleotide  (cytosol)
   Genes: uncultured_Clostridium_sp_ERR1022385.RAST.CDS.3808 or uncultured_Clostridium_sp_ERR1022385.RAST.CDS.2103

4. Nicotinate-Nucleotide Adenylyltransferase, EC 2.7.7.1, 2.7.7.18
   ATP + H+ + Nicotinate D-ribonucleotide -> Deamino-NAD+ + Diphosphate  (cytosol)
   Genes: uncultured_Clostridium_sp_ERR1022385.RAST.CDS.3954 or uncultured_Clostridium_sp_ERR1022385.RAST.CDS.2085

5. NAD synthase (nh3), EC 6.3.1.5, 6.3.5.1
   ATP + Deamino-NAD+ + Ammonium -> AMP + H+ + NAD+ + Diphosphate  (cytosol)
   Genes: uncultured_Clostridium_sp_ERR1022385.RAST.CDS.1322 or uncultured_Clostridium_sp_ERR1022385.RAST.CDS.6648

6. Nicotinate-nucleotide dimethylbenzimidazole phosphoribosyltransferase, EC 2.4.2.21
   5,6-Dimethylbenzimidazole + Nicotinate D-ribonucleotide -> N1-(5-Phospho-alpha-D-ribosyl)-5,6-dimethylbenzimidazole + H+ + Nicotinate  (cytosol)
   Genes: uncultured_Clostridium_sp_ERR1022385.RAST.CDS.3273 or uncultured_Clostridium_sp_ERR1022385.RAST.CDS.960

7. nicotinic acid mononucleotide pyrophosphorylase, EC 6.3.4.21
   ATP + H2O + Nicotinate + 5-Phospho-alpha-D-ribose 1-diphosphate -> ADP + Nicotinate D-ribonucleotide + phosphate + Diphosphate  (cytosol)
   Genes: uncultured_Clostridium_sp_ERR1022385.RAST.CDS.2674 or uncultured_Clostridium_sp_ERR1022385.RAST.CDS.6033

8. Nicotinate D-Ribonucleotide Phosphohydrolase, EC 3.1.3.-, 3.1.3.5
   H2O + Nicotinate D-ribonucleotide -> Nicotinate D-ribonucleoside + phosphate  (cytosol)
   Genes: (uncultured_Clostridium_sp_ERR1022385.RAST.CDS.6556 or uncultured_Clostridium_sp_ERR1022385.RAST.CDS.5984) or uncultured_Clostridium_sp_ERR1022385.RAST.CDS.978

9. nucleotide phosphatase, EC 2.4.2.1
   H+ + Nicotinate + alpha-D-Ribose 1-phosphate <-> Nicotinate D-ribonucleoside + phosphate  (cytosol)
   Genes: uncultured_Clostridium_sp_ERR1022385.RAST.CDS.1430 or uncultured_Clostridium_sp_ERR1022385.RAST.CDS.2300 or uncultured_Clostridium_sp_ERR1022385.RAST.CDS.6653

10. NAPRTase, EC 2.4.2.11
   H+ + Nicotinate + 5-Phospho-alpha-D-ribose 1-diphosphate -> Nicotinate D-ribonucleotide + Diphosphate  (cytosol)
   Genes: uncultured_Clostridium_sp_ERR1022385.RAST.CDS.6033 or uncultured_Clostridium_sp_ERR1022385.RAST.CDS.2674

11. NAD Kinase, EC 2.7.1.23
   ATP + NAD+ -> ADP + H+ + NADP+  (cytosol)
   Genes: uncultured_Clostridium_sp_ERR1022385.RAST.CDS.5934 or uncultured_Clostridium_sp_ERR1022385.RAST.CDS.2581

12. NAD kinase (dTTP), EC 2.7.1.23
   dTTP + NAD+ -> dTDP + H+ + NADP+  (cytosol)
   Genes: uncultured_Clostridium_sp_ERR1022385.RAST.CDS.5934 or uncultured_Clostridium_sp_ERR1022385.RAST.CDS.2581

13. Purine-Nucleoside Phosphorylase, EC 2.4.2.-, 2.4.2.1
   phosphate + N-Ribosylnicotinamide <-> H+ + Nicotinamide + alpha-D-Ribose 1-phosphate  (cytosol)
   Genes: uncultured_Clostridium_sp_ERR1022385.RAST.CDS.1430 or (uncultured_Clostridium_sp_ERR1022385.RAST.CDS.6653 or uncultured_Clostridium_sp_ERR1022385.RAST.CDS.2300 or uncultured_Clostridium_sp_ERR1022385.RAST.CDS.1430)

14. nicotinamidase, EC 3.5.1.19
   H2O + Nicotinamide -> Nicotinate + Ammonium  (cytosol)
   Genes: uncultured_Clostridium_sp_ERR1022385.RAST.CDS.205

Genes: uncultured_Clostridium_sp_ERR1022385.RAST.CDS.1444, uncultured_Clostridium_sp_ERR1022385.RAST.CDS.5934, uncultured_Clostridium_sp_ERR1022385.RAST.CDS.2581, uncultured_Clostridium_sp_ERR1022385.RAST.CDS.1322, uncultured_Clostridium_sp_ERR1022385.RAST.CDS.6648, uncultured_Clostridium_sp_ERR1022385.RAST.CDS.2674, uncultured_Clostridium_sp_ERR1022385.RAST.CDS.6033, uncultured_Clostridium_sp_ERR1022385.RAST.CDS.3954, uncultured_Clostridium_sp_ERR1022385.RAST.CDS.2085, uncultured_Clostridium_sp_ERR1022385.RAST.CDS.205, uncultured_Clostridium_sp_ERR1022385.RAST.CDS.3273, uncultured_Clostridium_sp_ERR1022385.RAST.CDS.960, uncultured_Clostridium_sp_ERR1022385.RAST.CDS.1430, uncultured_Clostridium_sp_ERR1022385.RAST.CDS.2300, uncultured_Clostridium_sp_ERR1022385.RAST.CDS.6653, uncultured_Clostridium_sp_ERR1022385.RAST.CDS.6556, uncultured_Clostridium_sp_ERR1022385.RAST.CDS.5984, uncultured_Clostridium_sp_ERR1022385.RAST.CDS.978, uncultured_Clostridium_sp_ERR1022385.RAST.CDS.3808, uncultured_Clostridium_sp_ERR1022385.RAST.CDS.2103